Aminoacyl-tRNA biosynthesis - Francisella tularensis subsp. holarctica FTNF002-00
KEGG pathway fta00970
Organism: Francisella tularensis subsp. holarctica FTNF002-00 (Prokaryotes > Bacteria > other Gammaproteobacteria > Francisella)
Genes are placed on KEGG's reference pathway by orthology. The organism may not use every step.
Class: Genetic Information Processing > Translation

[Reactions]
* L-Tyrosine => L-Tyrosyl-tRNA(Tyr). ATP + L-Tyrosine + tRNA(Tyr) <=> AMP + Diphosphate + L-Tyrosyl-tRNA(Tyr) (R02918, EC 6.1.1.1). Catalysed by tyrosyl-tRNA synthetase: tyrS (FTA_1019).
* L-Alanine => L-Alanyl-tRNA. ATP + L-Alanine + tRNA(Ala) <=> AMP + Diphosphate + L-Alanyl-tRNA (R03038, EC 6.1.1.7). Catalysed by alanyl-tRNA synthetase: alaS (FTA_1166).
* L-Arginine => L-Arginyl-tRNA(Arg). ATP + L-Arginine + tRNA(Arg) <=> AMP + Diphosphate + L-Arginyl-tRNA(Arg) (R03646, EC 6.1.1.19). Catalysed by arginyl-tRNA synthetase: argS (FTA_1684).
* L-Asparaginyl-tRNA(Asn) => L-Aspartyl-tRNA(Asn). L-Asparaginyl-tRNA(Asn) + L-Glutamate + Orthophosphate + ADP <=> L-Aspartyl-tRNA(Asn) + L-Glutamine + ATP + H2O (R04212, EC 6.3.5.6). Catalysed by aspartyl-tRNA(Asn)/glutamyl-tRNA(Gln) amidotransferase subunit A: gatA (FTA_1949); aspartyl-tRNA(Asn)/glutamyl-tRNA(Gln) amidotransferase subunit B: gatB (FTA_1948); aspartyl-tRNA(Asn)/glutamyl-tRNA(Gln) amidotransferase subunit C: gatC (FTA_1950).
* L-Cysteine => L-Cysteinyl-tRNA(Cys). ATP + L-Cysteine + tRNA(Cys) <=> AMP + Diphosphate + L-Cysteinyl-tRNA(Cys) (R03650, EC 6.1.1.16). Catalysed by cysteinyl-tRNA synthetase: cysS (FTA_1781).
* L-Glutamine => Glutaminyl-tRNA. ATP + L-Glutamine + tRNA(Gln) <=> AMP + Diphosphate + Glutaminyl-tRNA (R03652, EC 6.1.1.18). Catalysed by glutaminyl-tRNA synthetase: glnS (FTA_1705).
* Glutaminyl-tRNA => L-Glutamyl-tRNA(Gln). Glutaminyl-tRNA + L-Glutamate + Orthophosphate + ADP <=> L-Glutamyl-tRNA(Gln) + L-Glutamine + ATP + H2O (R03905, EC 6.3.5.7). Catalysed by aspartyl-tRNA(Asn)/glutamyl-tRNA(Gln) amidotransferase subunit A: gatA; aspartyl-tRNA(Asn)/glutamyl-tRNA(Gln) amidotransferase subunit B: gatB; aspartyl-tRNA(Asn)/glutamyl-tRNA(Gln) amidotransferase subunit C: gatC.
* Glycine => Glycyl-tRNA(Gly). ATP + Glycine + tRNA(Gly) <=> AMP + Diphosphate + Glycyl-tRNA(Gly) (R03654, EC 6.1.1.14). Catalysed by glycyl-tRNA synthetase alpha chain: glyQ (FTA_0515); glycyl-tRNA synthetase beta chain: glyS (FTA_1428).
* L-Histidine => L-Histidyl-tRNA(His). ATP + L-Histidine + tRNA(His) <=> AMP + Diphosphate + L-Histidyl-tRNA(His) (R03655, EC 6.1.1.21). Catalysed by histidyl-tRNA synthetase: hisS (FTA_1914).
* L-Isoleucine => L-Isoleucyl-tRNA(Ile). ATP + L-Isoleucine + tRNA(Ile) <=> AMP + Diphosphate + L-Isoleucyl-tRNA(Ile) (R03656, EC 6.1.1.5). Catalysed by isoleucyl-tRNA synthetase: ileS (FTA_0458).
* L-Leucine => L-Leucyl-tRNA. ATP + L-Leucine + tRNA(Leu) <=> AMP + Diphosphate + L-Leucyl-tRNA (R03657, EC 6.1.1.4). Catalysed by leucyl-tRNA synthetase: leuS (FTA_1281).
* L-Lysine => L-Lysyl-tRNA. ATP + L-Lysine + tRNA(Lys) <=> AMP + Diphosphate + L-Lysyl-tRNA (R03658, EC 6.1.1.6). Catalysed by lysyl-tRNA synthetase, class II: lysS (FTA_2010).
* L-Methionine => L-Methionyl-tRNA. ATP + L-Methionine + tRNA(Met) <=> AMP + Diphosphate + L-Methionyl-tRNA (R03659, EC 6.1.1.10). Catalysed by methionyl-tRNA synthetase: metG (FTA_0468).
* L-Methionyl-tRNA + 10-Formyltetrahydrofolate <=> Tetrahydrofolate + N-Formylmethionyl-tRNA (R03940, EC 2.1.2.9). Catalysed by methionyl-tRNA formyltransferase: fmt (FTA_1358).
* L-Phenylalanine => L-Phenylalanyl-tRNA(Phe). ATP + L-Phenylalanine + tRNA(Phe) <=> AMP + Diphosphate + L-Phenylalanyl-tRNA(Phe) (R03660, EC 6.1.1.20). Catalysed by phenylalanyl-tRNA synthetase alpha chain: pheS (FTA_1265); phenylalanyl-tRNA synthetase beta chain: pheT (FTA_1266).
* L-Proline => L-Prolyl-tRNA(Pro). ATP + L-Proline + tRNA(Pro) <=> AMP + Diphosphate + L-Prolyl-tRNA(Pro) (R03661, EC 6.1.1.15). Catalysed by prolyl-tRNA synthetase: proS (FTA_0684).
* L-Serine => L-Seryl-tRNA(Ser). ATP + L-Serine + tRNA(Ser) <=> AMP + Diphosphate + L-Seryl-tRNA(Ser) (R03662, EC 6.1.1.11). Catalysed by seryl-tRNA synthetase: serS (FTA_1576).
* L-Threonine => L-Threonyl-tRNA(Thr). ATP + L-Threonine + tRNA(Thr) <=> AMP + Diphosphate + L-Threonyl-tRNA(Thr) (R03663, EC 6.1.1.3). Catalysed by threonyl-tRNA synthetase: thrS (FTA_1494).
* L-Tryptophan => L-Tryptophanyl-tRNA(Trp). ATP + L-Tryptophan + tRNA(Trp) <=> AMP + Diphosphate + L-Tryptophanyl-tRNA(Trp) (R03664, EC 6.1.1.2). Catalysed by tryptophanyl-tRNA synthetase: trpS (FTA_0325).
* L-Valine => L-Valyl-tRNA(Val). ATP + L-Valine + tRNA(Val) <=> AMP + Diphosphate + L-Valyl-tRNA(Val) (R03665, EC 6.1.1.9). Catalysed by valyl-tRNA synthetase: valS (FTA_0226).
* L-Aspartate => L-Aspartyl-tRNA(Asp). tRNA(Asp) + L-Aspartate + ATP <=> L-Aspartyl-tRNA(Asp) + Diphosphate + AMP (R05577, EC 6.1.1.12). Catalysed by aspartyl-tRNA synthetase: aspS (FTA_0024).
* L-Glutamate => L-Glutamyl-tRNA(Glu). tRNA(Glu) + L-Glutamate + ATP <=> L-Glutamyl-tRNA(Glu) + Diphosphate + AMP (R05578, EC 6.1.1.17). Catalysed by glutamyl-tRNA synthetase: gltX (FTA_0234).
* L-Serine => L-Seryl-tRNA(Sec). ATP + L-Serine + tRNA(Sec) <=> AMP + Diphosphate + L-Seryl-tRNA(Sec) (R08218, EC 6.1.1.11). Catalysed by seryl-tRNA synthetase: serS.

[Other genes on the map]
* FTA_2096: tRNA-Ala [K14218]
* FTA_2098: tRNA-Ala [K14218]
* FTA_2097: tRNA-Ala [K14218]
* FTA_2100: tRNA-Arg [K14219]
* FTA_2101: tRNA-Arg [K14219]
* FTA_2099: tRNA-Arg [K14219]
* FTA_2091: tRNA-Asn [K14220]
* FTA_2103: tRNA-Asp [K14221]
* FTA_2102: tRNA-Cys [K14222]
* FTA_2089: tRNA-Gln [K14223]
* FTA_2088: tRNA-Glu [K14224]
* FTA_2106: tRNA-Gly [K14225]
* FTA_2104: tRNA-Gly [K14225]
* FTA_2105: tRNA-Gly [K14225]
* FTA_2090: tRNA-His [K14226]
* FTA_2118: tRNA-Ile [K14227]
* FTA_2119: tRNA-Ile [K14227]
* FTA_2120: tRNA-Ile [K14227]
* FTA_2085: tRNA-Leu [K14228]
* FTA_2084: tRNA-Leu [K14228]
* FTA_2086: tRNA-Leu [K14228]
* FTA_2087: tRNA-Leu [K14228]
* FTA_2083: tRNA-Lys [K14229]
* FTA_2109: tRNA-Met [K14230]
* FTA_2108: tRNA-Met [K14230]
* FTA_2110: tRNA-Met [K14230]
* FTA_2107: tRNA-Phe [K14231]
* FTA_2117: tRNA-Pro [K14232]
* FTA_2094: tRNA-Ser [K14233]
* FTA_2093: tRNA-Ser [K14233]
* FTA_2092: tRNA-Ser [K14233]
* FTA_2115: tRNA-Thr [K14234]
* FTA_2116: tRNA-Thr [K14234]
* FTA_2095: tRNA-Trp [K14235]
* FTA_2111: tRNA-Tyr [K14236]
* FTA_2114: tRNA-Val [K14237]
* FTA_2112: tRNA-Val [K14237]
* FTA_2113: tRNA-Val [K14237]
